One subsystem of Path2Models BMID000000140993, a genome-scale metabolic model of Planctomyces brasiliensis (strain ATCC 49424 / DSM 5305 / JCM 21570 / NBRC 103401 / IFAM 1448): 15 reactions and 18 genes.
The model assigns no subsystems; reactions are grouped by the KEGG pathway of their KEGG reaction, so a group may be only a fragment of its pathway. Arrows are two-way because the pipeline did not curate directions.

1. D-glycero-beta-D-manno-heptose-7-phosphate aldose-ketose-isomerase, EC 5.3.1.28
   sedoheptulose 7-phosphate(2-) <-> D-glycero-beta-D-manno-heptose 7-phosphate  (intracellular)
   Genes: Plabr_1822
   KEGG R05645

2. ATP:D-glycero-beta-D-manno-heptose 7-phosphate 1-phosphotransferase, EC 2.7.1.167
   H(+) + D-glycero-beta-D-manno-heptose 1,7-bisphosphate + ADP <-> D-glycero-beta-D-manno-heptose 7-phosphate + ATP  (intracellular)
   Genes: Plabr_1591
   KEGG R05646

3. ATP:D-glycero-beta-D-manno-heptose 1-phosphate adenylyltransferase, EC 2.7.7.70
   H(+) + D-glycero-beta-D-manno-heptose 1-phosphate + ATP <-> diphosphate(3-) + ADP-D-glycero-D-manno-heptose(2-)  (intracellular)
   Genes: Plabr_1591
   KEGG R05644

4. CTP:3-deoxy-D-manno-octulosonate cytidylyltransferase, EC 2.7.7.38
   H(+) + diphosphate(3-) + CMP-3-deoxy-D-manno-octulosonate <-> CTP(3-) + 3-deoxy-D-manno-octulosonate  (intracellular)
   Genes: Plabr_2925 or MetaCyc_GH5Q_2962_MONOMER
   KEGG R03351

5. R05146, EC 2.3.1.-
   (KDO)2-(lauroyl)-lipid IVA + holo-[acyl-carrier protein] <-> a dodecanoyl-[acp] + (KDO)2-lipid IVA  (intracellular)
   Genes: Plabr_2774
   KEGG R05146

6. CMP-3-deoxy-D-manno-oct-2-ulosonate:(KDO)-lipid IVA 3-deoxy-D-manno-oct-2-ulosonate transferase, EC 2.4.99.13
   H(+) + CMP + (KDO)2-lipid IVA <-> (KDO)-lipid IVA + CMP-3-deoxy-D-manno-octulosonate  (intracellular)
   Genes: Plabr_0652
   KEGG R05074, R06285

7. CMP-3-deoxy-D-manno-oct-2-ulosonate:lipid IVA 3-deoxy-D-manno-oct-2-ulosonate transferase, EC 2.4.99.12
   H(+) + (KDO)-lipid IVA + CMP <-> lipid IVA(4-) + CMP-3-deoxy-D-manno-octulosonate  (intracellular)
   Genes: Plabr_0652 or MetaCyc_GH5Q_664_MONOMER
   KEGG R04658

8. ATP:2,3,2',3'-tetrakis(3-hydroxytetradecanoyl)-D-glucosaminyl-beta-D-1,6-glucosaminyl-alpha-phosphate 4-O'-phosphotransferase, EC 2.7.1.130
   H(+) + lipid IVA(4-) + ADP <-> lipid A disaccharide + ATP  (intracellular)
   Genes: Plabr_1217 or MetaCyc_GH5Q_1234_MONOMER
   KEGG R04657

9. UDP-2,3-bis(3-hydroxytetradecanoyl)glucosamine:2,3-bis-(3-hydroxytetradecanoyl)-alpha-D-glucosaminyl-1-phosphate 2,3-bis(3-hydroxytetradecanoyl)-glucosaminyltransferase, EC 2.4.1.182
   H(+) + lipid A disaccharide + UDP <-> UDP-2,3-bis(3-hydroxytetradecanoyl)-D-glucosamine(2-) + lipid X(2-)  (intracellular)
   Genes: Plabr_1222 or MetaCyc_GH5Q_1239_MONOMER
   KEGG R04606

10. UDP-2,3-bis[(3R)-3-hydroxymyristoyl]-alpha-D-glucosamine 2,3-bis[(3R)-3-hydroxymyristoyl]-beta-D-glucosaminyl 1-phosphate phosphohydrolase, EC 3.6.1.54
   2 H(+) + lipid X(2-) + UMP(2-) <-> UDP-2,3-bis(3-hydroxytetradecanoyl)-D-glucosamine(2-) + H2O  (intracellular)
   KEGG R04549

11. (3R)-3-hydroxymyristoyl-[acyl-carrier protein]:UDP-3-O-[(3R)-3-hydroxymyristoyl]-alpha-D-glucosamine N-acetyltransferase, EC 2.3.1.191
   UDP-2,3-bis(3-hydroxytetradecanoyl)-D-glucosamine(2-) + holo-[acyl-carrier protein] <-> (3R)-3-Hydroxytetradecanoyl-[acyl-carrier protein] + UDP-3-O-[(3R)-3-hydroxytetradecanoyl]-D-glucosamine(1-)  (intracellular)
   Genes: Plabr_4570
   KEGG R04550

12. (R)-3-Hydroxytetradecanoly-[acyl-carrier-protein]:UDP-N-acetyl-glucosamine 3-O-(3-hydroxytetradecanoyl)transferase, EC 2.3.1.129
   UDP-3-O-[(3R)-3-hydroxytetradecanoyl]-N-acetyl-alpha-D-glucosamine + holo-[acyl-carrier protein] <-> (3R)-3-Hydroxytetradecanoyl-[acyl-carrier protein] + UDP-N-acetyl-alpha-D-glucosamine(2-)  (intracellular)
   Genes: Plabr_1444 or Plabr_1702
   KEGG R04567

13. UDP-3-O-[(3R)-3-hydroxymyristoyl]-N-acetylglucosamine amidohydrolase, EC 3.5.1.108
   H2O + UDP-3-O-[(3R)-3-hydroxytetradecanoyl]-N-acetyl-alpha-D-glucosamine <-> UDP-3-O-[(3R)-3-hydroxytetradecanoyl]-D-glucosamine(1-) + acetate  (intracellular)
   Genes: Plabr_1978 or MetaCyc_GH5Q_2003_MONOMER
   KEGG R04587

14. phosphoenolpyruvate:D-arabinose-5-phosphate C-(1-carboxyvinyl)transferase (phosphate-hydrolysing, 2-carboxy-2-oxoethyl-forming), EC 2.5.1.55, 4.1.2.16
   D-arabinose 5-phosphate + H2O + phosphoenolpyruvate <-> 8-phosphonato-3-deoxy-D-manno-oct-2-ulosonate(3-) + phosphate  (intracellular)
   Genes: Plabr_4006 or MetaCyc_GH5Q_4051_MONOMER
   KEGG R03254

15. D-glycero-alpha-D-manno-heptose 7-phosphate aldose-ketose-isomerase, EC 5.3.1.28
   sedoheptulose 7-phosphate(2-) <-> D-glycero-alpha-D-manno-heptose 7-phosphate  (intracellular)
   Genes: Plabr_1822
   KEGG R09769

Genes: Plabr_2925, MetaCyc_GH5Q_2962_MONOMER, Plabr_1217, MetaCyc_GH5Q_1234_MONOMER, Plabr_1222, MetaCyc_GH5Q_1239_MONOMER, Plabr_1822, Plabr_1591, Plabr_2774, Plabr_0652, MetaCyc_GH5Q_664_MONOMER, Plabr_4006, MetaCyc_GH5Q_4051_MONOMER, Plabr_4570, Plabr_1978, MetaCyc_GH5Q_2003_MONOMER, Plabr_1444, Plabr_1702

Subsystem: Lipopolysaccharide biosynthesis